Path2Models BMID000000141019: Sesquiterpenoid and triterpenoid biosynthesis
Organism: Segniliparus rotundus (strain ATCC BAA-972 / CDC 1076 / CIP 108378 / DSM 44985 / JCM 13578)
1 reaction.
The model assigns no subsystems; reactions are grouped by the KEGG pathway of their KEGG reaction, so a group may be only a fragment of its pathway. Arrows are two-way because the pipeline did not curate directions.

1. 2-trans,6-trans-farnesol:NADP+ 1-oxidoreductase, EC 1.1.1.216
   H(+) + (2E,6E)-farnesal + NADPH <=> (2E,6E)-farnesol + NADP(+)  (intracellular)